One subsystem of Path2Models BMID000000142412, a genome-scale metabolic model of Singulisphaera acidiphila (strain ATCC BAA-1392 / DSM 18658 / VKM B-2454 / MOB10): 19 reactions and 23 genes.
The model assigns no subsystems; reactions are grouped by the KEGG pathway of their KEGG reaction, so a group may be only a fragment of its pathway. Arrows are two-way because the pipeline did not curate directions.

reaction | equation | compartment | EC | gene rule | PMID
alpha-D-Glucose 6-phosphate ketol-isomerase | beta-D-fructofuranose 6-phosphate(2-) <-> alpha-D-glucose 6-phosphate(2-) | intracellular | 5.3.1.9 | Sinac_0945 | -
ATP:alpha-D-glucose 6-phosphotransferase | H(+) + alpha-D-glucose 6-phosphate(2-) + ADP <-> ATP + alpha-D-glucose | intracellular | 2.7.1.1, 2.7.1.2 | Sinac_1796 or Sinac_2932 or Sinac_6144 | -
sucrose alpha-glucohydrolase | sucrose + H2O <-> beta-D-fructofuranose + alpha-D-glucose | intracellular | 3.2.1.20, 3.2.1.21, 3.2.1.22, 3.2.1.26, 3.2.1.48 | Sinac_4910 | -
maltose glucohydrolase | maltose + H2O <-> 2 alpha-D-glucose | intracellular | 3.2.1.20 | Sinac_4910 or Sinac_2913 | -
alpha-D-Glucose 6-phosphate phosphohydrolase | H2O + alpha-D-glucose 6-phosphate(2-) <-> phosphate + alpha-D-glucose | intracellular | 3.1.3.9 | Sinac_1796 or Sinac_2932 or Sinac_6144 | -
ATP:D-fructose 6-phosphotransferase | H(+) + ADP + beta-D-fructofuranose 6-phosphate(2-) <-> beta-D-fructofuranose + ATP | intracellular | 2.7.1.1, 2.7.1.4 | Sinac_3352 | -
UDP-glucose:NAD+ 6-oxidoreductase | H2O + UDP-D-glucose(2-) + 2 NAD(+) <-> 3 H(+) + 2 NADH(2-) + UDP-alpha-D-glucuronate(3-) | intracellular | 1.1.1.22 | Sinac_0213 | -
UDP-glucuronate 4-epimerase | UDP-alpha-D-galacturonate <-> UDP-alpha-D-glucuronate(3-) | intracellular | 5.1.3.6 | Sinac_5448 | -
Maltose alpha-D-glucosylmutase | alpha,alpha-trehalose <-> maltose | intracellular | 5.4.99.16, 5.4.99.6 | Sinac_5856 | -
1,4-alpha-D-Glucan:1,4-alpha-D-glucan 4-alpha-D-glycosyltransferase | maltose <-> D-glucopyranose + linear maltodextrin | intracellular | 2.4.1.25 | Sinac_2913 or Sinac_4910 | -
1,4-alpha-D-Glucan:1,4-alpha-D-glucan 6-alpha-D-(1,4-alpha-D-glucano)-transferase | linear maltodextrin <-> starch | intracellular | 2.4.1.18 | Sinac_2875 or Sinac_7136 | -
1,4-alpha-D-Glucan glucanohydrolase | starch <-> starch + H2O | intracellular | 3.2.1.1 | Sinac_5856 | -
1,4-alpha-D-Glucan:orthophosphate alpha-D-glucosyltransferase | linear maltodextrin + alpha-D-glucose 1-phosphate(2-) <-> starch + phosphate | intracellular | 2.4.1.1 | Sinac_1351 | -
R09995 | alpha,alpha-trehalose <-> starch | intracellular | - | Sinac_2834 or Sinac_2936 or Sinac_5854 or Sinac_5855 | -
alpha-maltose 1-phosphate:(1->4)-alpha-D-glucan 4-alpha-D-maltosyltransferase | linear maltodextrin + phosphate <-> alpha-maltose 1-phosphate + linear maltodextrin | intracellular | 2.4.99.16 | Sinac_5857 | -
UTP:alpha-D-glucose-1-phosphate uridylyltransferase | H(+) + diphosphate(3-) + UDP-D-glucose(2-) <-> H(+) + UTP (3-) + alpha-D-glucose 1-phosphate(2-) | intracellular | 2.7.7.9 | Sinac_2860 | -
CTP:alpha-D-glucose-1-phosphate cytidylyltransferase | H(+) + diphosphate(3-) + CDP-D-glucose(2-) <-> H(+) + CTP(3-) + alpha-D-glucose 1-phosphate(2-) | intracellular | 2.7.7.33 | Sinac_3925 | -
ATP:alpha-D-glucose-1-phosphate adenylyltransferase | H(+) + ATP + alpha-D-glucose 1-phosphate(2-) <-> diphosphate(3-) + ADP-D-glucose | intracellular | 2.7.7.27 | Sinac_0277 or Sinac_1511 | -
2,6-beta-D-Fructan fructanohydrolase | H2O + Levan <-> Levan | intracellular | 3.2.1.65 | Sinac_4623 | -

Genes: Sinac_0945, Sinac_1796, Sinac_2932, Sinac_6144, Sinac_2860, Sinac_0213, Sinac_3352, Sinac_4910, Sinac_3925, Sinac_5448, Sinac_0277, Sinac_1511, Sinac_2875, Sinac_7136, Sinac_5856, Sinac_2913, Sinac_1351, Sinac_4623, Sinac_5857, Sinac_2834, Sinac_2936, Sinac_5854, Sinac_5855

Subsystem: Starch and sucrose metabolism